A KEGG organism pathway
Organism: Cereibacter sphaeroides 2.4.1 (Prokaryotes > Bacteria > Alphaproteobacteria > Cereibacter)
Projected from a reference pathway through KEGG orthologs, so not all of it need apply to this organism.

[Reaction sequence 1]
(1) IMP => Xanthosine 5'-phosphate. IMP + NAD+ + H2O <=> Xanthosine 5'-phosphate + NADH + H+ (R01130, EC 1.1.1.205). Catalysed by IMP dehydrogenase: RSP_2868.
(2) Xanthosine 5'-phosphate => GMP. ATP + Xanthosine 5'-phosphate + Ammonia <=> AMP + Diphosphate + GMP (R01230, EC 6.3.5.2). Catalysed by GMP synthase (glutamine-hydrolysing): guaA (RSP_0005). Alternatively: ATP + Xanthosine 5'-phosphate + L-Glutamine + H2O <=> AMP + Diphosphate + GMP + L-Glutamate (R01231, EC 6.3.5.2). Catalysed by GMP synthase (glutamine-hydrolysing): guaA.
(3) GMP <=> GDP. ATP + GMP <=> ADP + GDP (R00332, EC 2.7.4.8). Catalysed by guanylate kinase: RSP_2919.
(4) GDP <=> GTP. ATP + GDP <=> ADP + GTP (R00330, EC 2.7.4.6). Catalysed by nucleoside-diphosphate kinase: ndk (RSP_2894).

[Reaction sequence 2]
(1) UMP <=> UDP. ATP + UMP <=> ADP + UDP (R00158, EC 2.7.4.22). Catalysed by uridylate kinase: pyrH (RSP_2705).
(2) UDP <=> UTP. ATP + UDP <=> ADP + UTP (R00156, EC 2.7.4.6). Catalysed by nucleoside-diphosphate kinase: ndk.
(3) UTP => CTP. ATP + UTP + Ammonia <=> ADP + Orthophosphate + CTP (R00571, EC 6.3.4.2). Catalysed by CTP synthase: RSP_0368. Alternatively: ATP + UTP + L-Glutamine + H2O <=> ADP + Orthophosphate + CTP + L-Glutamate (R00573, EC 6.3.4.2). Catalysed by CTP synthase: RSP_0368.
(4) CTP <=> CDP. ATP + CDP <=> ADP + CTP (R00570, EC 2.7.4.6). Catalysed by nucleoside-diphosphate kinase: ndk.

[Reaction sequence 3 (genes listed for only part of it)]
(1) AMP => IMP. Reaction R00181. No gene is listed for this step.
(2) IMP => Inosine. IMP + H2O <=> Inosine + Orthophosphate (R01126, EC 3.1.3.5). Catalysed by 5'/3'-nucleotidase: surE (RSP_2545); 5'-nucleotidase / UDP-sugar diphosphatase: RSP_0955.
(3) From the substrate of step 1: AMP => Adenosine. AMP + H2O <=> Adenosine + Orthophosphate (R00183, EC 3.1.3.5). Catalysed by 5'/3'-nucleotidase: surE; 5'-nucleotidase / UDP-sugar diphosphatase: RSP_0955.
(4) Adenosine => Inosine. Adenosine + H2O <=> Inosine + Ammonia (R01560, EC 3.5.4.4). Catalysed by adenosine deaminase: add (RSP_1597); purine-nucleoside/S-methyl-5'-thioadenosine phosphorylase / adenosine deaminase: RSP_1578.
(5) Inosine <=> Hypoxanthine. Inosine + Orthophosphate <=> Hypoxanthine + alpha-D-Ribose 1-phosphate (R01863, EC 2.4.2.1). Catalysed by purine-nucleoside phosphorylase: deoD (RSP_2207); purine-nucleoside/S-methyl-5'-thioadenosine phosphorylase / adenosine deaminase: RSP_1578.
(6) Hypoxanthine => Xanthine. Hypoxanthine + NAD+ + H2O <=> Xanthine + NADH + H+ (R01768, EC 1.17.1.4). Catalysed by xanthine dehydrogenase YagR molybdenum-binding subunit: RSP_3206; xanthine dehydrogenase YagS FAD-binding subunit: RSP_3205; xanthine dehydrogenase small subunit: xdhA (RSP_3554); xanthine dehydrogenase large subunit: xdhB (RSP_3555); xanthine dehydrogenase YagT iron-sulfur-binding subunit: RSP_3204.
(7) Xanthine => Urate. Xanthine + NAD+ + H2O <=> Urate + NADH + H+ (R02103, EC 1.17.1.4). Catalysed by xanthine dehydrogenase YagR molybdenum-binding subunit: RSP_3206; xanthine dehydrogenase YagS FAD-binding subunit: RSP_3205; xanthine dehydrogenase small subunit: xdhA; xanthine dehydrogenase large subunit: xdhB; xanthine dehydrogenase YagT iron-sulfur-binding subunit: RSP_3204.

[Reaction sequence 4]
(1) IMP => N6-(1,2-Dicarboxyethyl)-AMP. GTP + IMP + L-Aspartate <=> GDP + Orthophosphate + N6-(1,2-Dicarboxyethyl)-AMP (R01135, EC 6.3.4.4). Catalysed by adenylosuccinate synthase: RSP_0366.
(2) N6-(1,2-Dicarboxyethyl)-AMP => AMP. N6-(1,2-Dicarboxyethyl)-AMP <=> Fumarate + AMP (R01083, EC 4.3.2.2). Catalysed by adenylosuccinate lyase: purB (RSP_2221).
(3) AMP <=> ADP. ATP + AMP <=> 2 ADP (R00127, EC 2.7.4.3). Catalysed by adenylate kinase: RSP_0578, adk (RSP_1736).
(4) ADP <=> ATP. ATP + NDP <=> ADP + Nucleoside triphosphate (R00331, EC 2.7.4.6). Catalysed by nucleoside-diphosphate kinase: ndk.

[Reaction sequence 5]
(1) GMP => Guanosine. GMP + H2O <=> Guanosine + Orthophosphate (R01227, EC 3.1.3.5). Catalysed by 5'/3'-nucleotidase: surE; 5'-nucleotidase / UDP-sugar diphosphatase: RSP_0955.
(2) Guanosine <=> Guanine. Guanosine + Orthophosphate <=> Guanine + alpha-D-Ribose 1-phosphate (R02147, EC 2.4.2.1). Catalysed by purine-nucleoside phosphorylase: deoD; purine-nucleoside/S-methyl-5'-thioadenosine phosphorylase / adenosine deaminase: RSP_1578.
(3) Guanine => Xanthine. Guanine + H2O <=> Xanthine + Ammonia (R01676, EC 3.5.4.3). Catalysed by guanine deaminase: RSP_1896.
(4) Xanthine => Urate. Reaction R02103 (RSP_3206, RSP_3205, xdhA, xdhB, RSP_3204), as in step 7 of reaction sequence 3.

[Reaction sequence 6]
(1) ADP => dADP. dADP + Thioredoxin disulfide + H2O <=> Thioredoxin + ADP (R02017, EC 1.17.4.1). Catalysed by ribonucleoside-diphosphate reductase alpha chain: nrd (RSP_2495), RSP_3547.
(2) dADP <=> dATP. ATP + dADP <=> ADP + dATP (R01137, EC 2.7.4.6). Catalysed by nucleoside-diphosphate kinase: ndk.
(3) New starting compound: GDP => dGDP. dGDP + Thioredoxin disulfide + H2O <=> GDP + Thioredoxin (R02019, EC 1.17.4.1). Catalysed by ribonucleoside-diphosphate reductase alpha chain: nrd, RSP_3547.
(4) dGDP <=> dGTP. ATP + dGDP <=> ADP + dGTP (R01857, EC 2.7.4.6). Catalysed by nucleoside-diphosphate kinase: ndk.
(5) New starting compound: CDP => dCDP. dCDP + Thioredoxin disulfide + H2O <=> Thioredoxin + CDP (R02024, EC 1.17.4.1). Catalysed by ribonucleoside-diphosphate reductase alpha chain: nrd, RSP_3547.
(6) dCDP <=> dCTP. ATP + dCDP <=> ADP + dCTP (R02326, EC 2.7.4.6). Catalysed by nucleoside-diphosphate kinase: ndk.
(7) New starting compound: UDP <=> dUDP. dUDP + Thioredoxin disulfide + H2O <=> Thioredoxin + UDP (R02018, EC 1.17.4.1). Catalysed by ribonucleoside-diphosphate reductase alpha chain: nrd, RSP_3547.
(8) dUDP <=> dUTP. ATP + dUDP <=> ADP + dUTP (R02331, EC 2.7.4.6). Catalysed by nucleoside-diphosphate kinase: ndk.

[Reaction sequence 7]
(1) UDP <=> dUDP. Reaction R02018 (nrd, RSP_3547), as in step 7 of reaction sequence 6.
(2) dUDP <=> dUTP. Reaction R02331 (ndk), as in step 8 of reaction sequence 6.
(3) dUTP => dUMP. dUTP + H2O <=> dUMP + Diphosphate (R02100, EC 3.6.1.23). Catalysed by dUTP diphosphatase: RSP_0598.
(4) dUMP => dTMP. dUMP + 5,10-Methylenetetrahydrofolate <=> Dihydrofolate + dTMP (R02101, EC 2.1.1.45). Catalysed by thymidylate synthase: RSP_0390.
(5) dTMP => dTDP. ATP + dTMP <=> ADP + dTDP (R02094, EC 2.7.4.9). Catalysed by dTMP kinase: RSP_0551.
(6) dTDP <=> dTTP. ATP + dTDP <=> ADP + dTTP (R02093, EC 2.7.4.6). Catalysed by nucleoside-diphosphate kinase: ndk.

[Further reactions]
  AMP => Adenine. AMP + H2O <=> Adenine + D-Ribose 5-phosphate (R00182, EC 3.2.2.4). Catalysed by AMP nucleosidase: RSP_1387.
  Adenine <=> AMP. AMP + Diphosphate <=> Adenine + 5-Phospho-alpha-D-ribose 1-diphosphate (R00190, EC 2.4.2.7). Catalysed by adenine phosphoribosyltransferase: apt (RSP_1836).
  Adenine => Hypoxanthine. Adenine + H2O <=> Hypoxanthine + Ammonia (R01244, EC 3.5.4.2). Catalysed by adenine deaminase: RSP_0985.
  Hypoxanthine => IMP. IMP + Diphosphate <=> Hypoxanthine + 5-Phospho-alpha-D-ribose 1-diphosphate (R01132, EC 2.4.2.8). Catalysed by hypoxanthine phosphoribosyltransferase: HPRT (RSP_2786).
  dGTP => Deoxyguanosine. dGTP + H2O <=> Deoxyguanosine + Triphosphate (R01856, EC 3.1.5.1). Catalysed by dGTPase: RSP_1621, dgt (RSP_2659), RSP_3644.
  dGMP => Deoxyguanosine. dGMP + H2O <=> Deoxyguanosine + Orthophosphate (R01968, EC 3.1.3.5, 3.1.3.89). Catalysed by 5'/3'-nucleotidase: surE; 5'-nucleotidase: RSP_1516; 5'-nucleotidase / UDP-sugar diphosphatase: RSP_0955.
  Deoxyguanosine <=> Guanine. Deoxyguanosine + Orthophosphate <=> Guanine + 2-Deoxy-D-ribose 1-phosphate (R01969, EC 2.4.2.1). Catalysed by purine-nucleoside phosphorylase: deoD.
  Guanine => GMP. GMP + Diphosphate <=> Guanine + 5-Phospho-alpha-D-ribose 1-diphosphate (R01229, EC 2.4.2.22, 2.4.2.8). Catalysed by hypoxanthine phosphoribosyltransferase: HPRT; xanthine phosphoribosyltransferase: gpt (RSP_2342).
  dGMP <=> dGDP. ATP + dGMP <=> ADP + dGDP (R02090, EC 2.7.4.8). Catalysed by guanylate kinase: RSP_2919.
  Cytosine => Uracil. Cytosine + H2O <=> Uracil + Ammonia (R00974, EC 3.5.4.1). Catalysed by cytosine/creatinine deaminase: RSP_0341.
  Uracil => UMP. UMP + Diphosphate <=> Uracil + 5-Phospho-alpha-D-ribose 1-diphosphate (R00966, EC 2.4.2.9). Catalysed by uracil phosphoribosyltransferase: RSP_1598.
  UMP => Uridine. UMP + H2O <=> Uridine + Orthophosphate (R00963, EC 3.1.3.5). Catalysed by 5'/3'-nucleotidase: surE; 5'-nucleotidase / UDP-sugar diphosphatase: RSP_0955.
  CMP => Cytidine. CMP + H2O <=> Cytidine + Orthophosphate (R00511, EC 3.1.3.5). Catalysed by 5'/3'-nucleotidase: surE; 5'-nucleotidase / UDP-sugar diphosphatase: RSP_0955.
  CMP <=> CDP. ATP + CMP <=> ADP + CDP (R00512, EC 2.7.4.25). Catalysed by CMP/dCMP kinase: RSP_3591.
  Cytidine => Uridine. Cytidine + H2O <=> Uridine + Ammonia (R01878, EC 3.5.4.5). Catalysed by cytidine deaminase: cdd (RSP_1594).
  dUMP => dUDP. ATP + dUMP <=> ADP + dUDP (R02098, EC 2.7.4.9). Catalysed by dTMP kinase: RSP_0551.
  dUMP => Deoxyuridine. dUMP + H2O <=> Deoxyuridine + Orthophosphate (R02102, EC 3.1.3.5, 3.1.3.89). Catalysed by 5'/3'-nucleotidase: surE; 5'-nucleotidase: RSP_1516; 5'-nucleotidase / UDP-sugar diphosphatase: RSP_0955.
  dCMP => Deoxycytidine. dCMP + H2O <=> Deoxycytidine + Orthophosphate (R01664, EC 3.1.3.5, 3.1.3.89). Catalysed by 5'/3'-nucleotidase: surE; 5'-nucleotidase: RSP_1516; 5'-nucleotidase / UDP-sugar diphosphatase: RSP_0955.
  dCMP <=> dCDP. ATP + dCMP <=> ADP + dCDP (R01665, EC 2.7.4.25). Catalysed by CMP/dCMP kinase: RSP_3591.
  Deoxycytidine => Deoxyuridine. Deoxycytidine + H2O <=> Deoxyuridine + Ammonia (R02485, EC 3.5.4.5). Catalysed by cytidine deaminase: cdd.
  dCTP => dUTP. dCTP + H2O <=> dUTP + Ammonia (R02325, EC 3.5.4.13). Catalysed by dCTP deaminase: dcd (RSP_2609).
  dTMP => Thymidine. dTMP + H2O <=> Thymidine + Orthophosphate (R01569, EC 3.1.3.5, 3.1.3.89). Catalysed by 5'/3'-nucleotidase: surE; 5'-nucleotidase: RSP_1516; 5'-nucleotidase / UDP-sugar diphosphatase: RSP_0955.
  Thymidine <=> Thymine. Thymidine + Orthophosphate <=> Thymine + 2-Deoxy-D-ribose 1-phosphate (R01570, EC 2.4.2.4). Catalysed by thymidine phosphorylase: RSP_1595.
  dTTP => dTMP. dTTP + H2O <=> dTMP + Diphosphate (R11323, EC 3.6.1.9, 3.6.1.-). Catalysed by nucleoside triphosphate diphosphatase: RSP_2912; nucleoside triphosphate pyrophosphatase: RSP_0625, maf (RSP_1233).
  Adenosine <=> Adenine. Adenosine + Orthophosphate <=> Adenine + alpha-D-Ribose 1-phosphate (R01561, EC 2.4.2.1). Catalysed by purine-nucleoside phosphorylase: deoD; purine-nucleoside/S-methyl-5'-thioadenosine phosphorylase / adenosine deaminase: RSP_1578.
  Xanthine => Xanthosine 5'-phosphate. Xanthosine 5'-phosphate + Diphosphate <=> Xanthine + 5-Phospho-alpha-D-ribose 1-diphosphate (R02142, EC 2.4.2.22, 2.4.2.8). Catalysed by hypoxanthine phosphoribosyltransferase: HPRT; xanthine phosphoribosyltransferase: gpt.
  Xanthosine 5'-phosphate => Xanthosine. Xanthosine 5'-phosphate + H2O <=> Xanthosine + Orthophosphate (R02719, EC 3.1.3.5). Catalysed by 5'/3'-nucleotidase: surE; 5'-nucleotidase / UDP-sugar diphosphatase: RSP_0955.
  Xanthosine <=> Xanthine. Xanthosine + Orthophosphate <=> Xanthine + alpha-D-Ribose 1-phosphate (R02297, EC 2.4.2.1). Catalysed by purine-nucleoside phosphorylase: deoD.
  ATP => AMP. ATP + H2O <=> AMP + Diphosphate (R00087, EC 3.6.1.9). Catalysed by nucleoside triphosphate diphosphatase: RSP_2912.
  GTP => GMP. GTP + H2O <=> GMP + Diphosphate (R00426, EC 3.6.1.9). Catalysed by nucleoside triphosphate diphosphatase: RSP_2912.
  UTP => UMP. UTP + H2O <=> UMP + Diphosphate (R00662, EC 3.6.1.9, 3.6.1.-). Catalysed by nucleoside triphosphate diphosphatase: RSP_2912; nucleoside triphosphate pyrophosphatase: RSP_0625, maf.
  CTP => CMP. CTP + H2O <=> CMP + Diphosphate (R00515, EC 3.6.1.9, 3.6.1.-). Catalysed by nucleoside triphosphate diphosphatase: RSP_2912; nucleoside triphosphate pyrophosphatase: RSP_0625, maf.
  XTP => Xanthosine 5'-phosphate. XTP + H2O <=> Xanthosine 5'-phosphate + Diphosphate (R02720, EC 3.6.1.66). Catalysed by XTP/dITP diphosphohydrolase: ham1 (RSP_1222).
  dIDP <=> dITP. ATP + dIDP <=> ADP + dITP (R03530, EC 2.7.4.6). Catalysed by nucleoside-diphosphate kinase: ndk.
  dITP => 2'-Deoxyinosine 5'-phosphate. dITP + H2O <=> 2'-Deoxyinosine 5'-phosphate + Diphosphate (R03531, EC 3.6.1.66). Catalysed by XTP/dITP diphosphohydrolase: ham1.
  2'-Deoxyinosine 5'-phosphate => Deoxyinosine. 2'-Deoxyinosine 5'-phosphate + H2O <=> Deoxyinosine + Orthophosphate (R12958, EC 3.1.3.5, 3.1.3.89). Catalysed by 5'/3'-nucleotidase: surE; 5'-nucleotidase: RSP_1516; 5'-nucleotidase / UDP-sugar diphosphatase: RSP_0955.
  Deoxyinosine <=> Hypoxanthine. Deoxyinosine + Orthophosphate <=> Hypoxanthine + 2-Deoxy-D-ribose 1-phosphate (R02748, EC 2.4.2.1). Catalysed by purine-nucleoside phosphorylase: deoD.
  IDP <=> ITP. ATP + IDP <=> ADP + ITP (R00722, EC 2.7.4.6). Catalysed by nucleoside-diphosphate kinase: ndk.
  dAMP <=> dADP. ATP + dAMP <=> ADP + dADP (R01547, EC 2.7.4.3). Catalysed by adenylate kinase: RSP_0578, adk.
  dAMP => Deoxyadenosine. dAMP + H2O <=> Deoxyadenosine + Orthophosphate (R02088, EC 3.1.3.5, 3.1.3.89). Catalysed by 5'/3'-nucleotidase: surE; 5'-nucleotidase: RSP_1516; 5'-nucleotidase / UDP-sugar diphosphatase: RSP_0955.
  Deoxyadenosine => Deoxyinosine. Deoxyadenosine + H2O <=> Deoxyinosine + Ammonia (R02556, EC 3.5.4.4). Catalysed by adenosine deaminase: add.
  Deoxyadenosine <=> Adenine. Deoxyadenosine + Orthophosphate <=> Adenine + 2-Deoxy-D-ribose 1-phosphate (R02557, EC 2.4.2.1). Catalysed by purine-nucleoside phosphorylase: deoD.

Name of this pathway: Nucleotide metabolism - Cereibacter sphaeroides 2.4.1
KEGG pathway rsp01232
Class: Pathway map

[Modules complete in this genome]
  Adenine ribonucleotide biosynthesis, IMP => ADP,ATP (M00049)
  Guanine ribonucleotide biosynthesis, IMP => GDP,GTP (M00050)
  Pyrimidine ribonucleotide biosynthesis, UMP => UDP/UTP,CDP/CTP (M00052)
  Guanine ribonucleotide degradation, GMP => Urate (M00959)
  Adenine ribonucleotide degradation, AMP => Urate (M00958)
